Carbapenem biosynthesis - Bacillus cereus E33L
KEGG pathway bcz00332
Organism: Bacillus cereus E33L (Prokaryotes > Bacteria > Bacilli > Bacillus)
Genes are placed on KEGG's reference pathway by orthology. The organism may not use every step.
Class: Metabolism > Biosynthesis of other secondary metabolites

Reactions
  L-Glutamate => L-Glutamyl 5-phosphate. ATP + L-Glutamate <=> ADP + L-Glutamyl 5-phosphate (R00239, EC 2.7.2.11). Catalysed by glutamate 5-kinase: proB (BCE33L2712).
  L-Glutamyl 5-phosphate => L-Glutamate 5-semialdehyde. L-Glutamate 5-semialdehyde + Orthophosphate + NADP+ <=> L-Glutamyl 5-phosphate + NADPH + H+ (R03313, EC 1.2.1.41). Catalysed by glutamate-5-semialdehyde dehydrogenase: proA (BCE33L2711).
